Path2Models BMID000000141953: Thiamine metabolism
Organism: Campylobacter jejuni subsp. jejuni serotype O:6 (strain 81116 / NCTC 11828)
10 reactions and 9 genes.
The model assigns no subsystems; reactions are grouped by the KEGG pathway of their KEGG reaction, so a group may be only a fragment of its pathway. Arrows are two-way because the pipeline did not curate directions.

reaction | equation | compartment | EC | gene rule | PMID
MNXR59331_i: Thiamin hydrolase | H2O + Thiamine <=> H(+) + 4-amino-5-hydroxymethyl-2-methylpyrimidine + 5-(2-hydroxyethyl)-4-methylthiazole | intracellular | 3.5.99.2 | C8J_0415 | -
MNXR15334_i: R03472 | 4-amino-5-hydroxymethyl-2-methylpyrimidine <=> 5-amino-1-(5-phosphonato-D-ribosyl)imidazol-3-ium | intracellular | - | C8J_0426 | -
MNXR2985_i: ATP:4-amino-5-hydroxymethyl-2-methylpyrimidine 5-phosphotransferase | H(+) + ADP + 4-amino-2-methyl-5-phosphonatomethylpyrimidine(2-) <=> ATP + 4-amino-5-hydroxymethyl-2-methylpyrimidine | intracellular | 2.7.1.49 | C8J_1023 | -
MNXR48815_i: L-cysteine:[ThiI] sulfurtransferase | L-cysteine zwitterion + [Enzyme]-cysteine <=> L-alanine zwitterion + [Enzyme]-S-sulfanylcysteine | intracellular | 2.8.1.7 | C8J_0218 | -
MNXR55840_i: ATP:4-amino-2-methyl-5-phosphomethylpyrimidine phosphotransferase | 2-Methyl-4-amino-5-hydroxymethylpyrimidine diphosphate + ADP <=> ATP + 4-amino-2-methyl-5-phosphonatomethylpyrimidine(2-) | intracellular | 2.7.4.7 | C8J_1023 | -
MNXR55960_i: 2-methyl-4-amino-5-hydroxymethylpyrimidine-diphosphate:4-methyl-5-(2-phosphoethyl)-thiazole 2-methyl-4-aminopyridine-5-methenyltransferase | H(+) + 2-Methyl-4-amino-5-hydroxymethylpyrimidine diphosphate + 4-methyl-5-(2-phosphonatooxyethyl)thiazole(2-) <=> diphosphate(3-) + thiamine(1+) monophosphate(2-) | intracellular | 2.5.1.3 | C8J_0980 or C8J_1022 | -
MNXR17314_i: ATP:[ThiS] adenylyltransferase | diphosphate(3-) + C15813 <=> C15810 + ATP | intracellular | 2.7.7.73 | C8J_0983 | -
MNXR55959_i: ATP:thiamin-phosphate phosphotransferase | ATP + thiamine(1+) monophosphate(2-) <=> ADP + Thiamine diphosphate | intracellular | 2.7.4.16 | C8J_1364 | -
MNXR55934_i: Thiamin diphosphate phosphohydrolase | H2O + Thiamine diphosphate <=> H(+) + thiamine(1+) monophosphate(2-) + phosphate | intracellular | 3.6.1.15 | C8J_1364 | -
MNXR1819_i: 1-Deoxy-D-xylulose-5-phosphate pyruvate-lyase (carboxylating) | H(+) + pyruvate + D-glyceraldehyde 3-phosphate <=> CO(2) + 1-deoxy-D-xylulose 5-phosphate(2-) | intracellular | 2.2.1.7 | C8J_0298 | -